Styrene degradation in Helicobacter pylori (strain F32)
Subsystem of Path2Models BMID000000142523, a genome-scale metabolic model of Helicobacter pylori (strain F32). It holds 2 reactions and 1 gene.
The model assigns no subsystems; reactions are grouped by the KEGG pathway of their KEGG reaction, so a group may be only a fragment of its pathway. Arrows are two-way because the pipeline did not curate directions.

- H(+) + H2O + 2-phenylacetamide ⇌ H(+) + NH4(+) + phenylacetate in the intracellular. 2-phenylacetamide amidohydrolase (EC 3.5.1.4), encoded by HPF32_0304. KEGG R02540.
- H2O + acrylamide ⇌ acrylate + NH4(+) in the intracellular. R05551 (EC 3.5.1.4, 3.5.1.49), encoded by HPF32_0304. KEGG R05551.